Tetracycline biosynthesis in Chlamydia psittaci GR9
Subsystem of Path2Models BMID000000142051, a genome-scale metabolic model of Chlamydia psittaci GR9. It holds 1 reaction and 4 genes.
The model assigns no subsystems; reactions are grouped by the KEGG pathway of their KEGG reaction, so a group may be only a fragment of its pathway. Arrows are two-way because the pipeline did not curate directions.

1. Acetyl-CoA:carbon-dioxide ligase (ADP-forming) (MNXR358_i), EC 6.4.1.2
   H(+) + malonyl-CoA(5-) + ADP + phosphate <-> acetyl-CoA(4-) + ATP + bicarbonate  (intracellular)
   Genes: B598_0378 or B598_0416 or B598_0605 or B598_0606
   KEGG R00742